One subsystem of 322095.118 (emmamglass/ProbioticsAndWomensHealth), a genome-scale metabolic model of Porphyromonas somerae: 10 reactions and 4 genes.
The model file names no subsystems; reactions are grouped by the subsystem or pathway that their identifiers have in BiGG, VMH, KEGG or MetaCyc, so a group may be only a fragment of its pathway.
Identifiers like coz:A3Q34_18395 are KEGG genes, often of other species, which seem to stand in for this genome's matching genes.

- trans-4-Carboxymethylenebut-2-en-4-olide + H2O <=> Maleylacetate + H+ in the cytosol. 4-carboxymethylenebut-2-en-4-olide lactonohydrolase (EC 3.1.1.45), encoded by coz:A3Q34_18395 or thc:TCCBUS3UF1_17280.
- 4-Carboxymethylenebut-2-en-4-olide + H2O <=> H+ + Maleylacetate in the cytosol. 4-Carboxymethylenebut-2-en-4-olide lactonohydrolase (EC 3.1.1.45), encoded by coz:A3Q34_18395 or thc:TCCBUS3UF1_17280.
- 2,5-Dichloro-carboxymethylenebut-2-en-4-olide + H2O => 2,5-Dichloro-4-oxohex-2-enedioate + H+ in the cytosol. 4-carboxymethylenebut-2-en-4-olide lactonohydrolase (EC 3.1.1.45), encoded by coz:A3Q34_18395 or thc:TCCBUS3UF1_17280.
- 2,3,5-Trichlorodienelactone + H2O => 2,3,5-Trichloromaleylacetate + H+ in the cytosol. 2,3,5-trichlorodienelactone lactonohydrolase (EC 3.1.1.45), encoded by coz:A3Q34_18395 or thc:TCCBUS3UF1_17280.
- Protoanemonin + H2O <=> cis-Acetylacrylate + H+ in the cytosol. Protoanemonin lactonohydrolase (EC 3.1.1.45), encoded by coz:A3Q34_18395 or thc:TCCBUS3UF1_17280.
- 1,3,4,6-Tetrachloro-1,4-cyclohexadiene + H2O <=> H+ + Cl- + 2,4,5-Trichloro-2,5-cyclohexadiene-1-ol in the cytosol. 1,3,4,6-Tetrachloro-1,4-cyclohexadiene chlorohydrolase (EC 3.8.1.5), encoded by dia:Dtpsy_1592.
- 2,4,5-Trichloro-2,5-cyclohexadiene-1-ol + H2O <=> Cl- + 2,5-Dichloro-2,5-cyclohexadiene-1,4-diol + H+ in the cytosol. LINB2-RXN (EC 3.8.1.5), encoded by dia:Dtpsy_1592.
- beta-BHC + H2O <=> beta-2,3,4,5,6-Pentachlorocyclohexanol + H+ + Cl- in the cytosol. beta-hexachlorocyclohexane halidohydrolase (EC 3.8.1.5), encoded by dia:Dtpsy_1592.
- H2O + beta-2,3,4,5,6-Pentachlorocyclohexanol <=> beta-2,3,5,6-Tetrachloro-1,4-cyclohexanediol + H+ + Cl- in the cytosol. beta-2,3,4,5,6-Pentachlorocyclohexanol halidohydrolase (EC 3.8.1.5), encoded by dia:Dtpsy_1592.
- 4-Chlorocatechol + O2 => 5-Chloro-2-hydroxymuconic semialdehyde + H+ in the cytosol. rxn03706 (EC 1.13.11.2), encoded by sdj:NCTC13534_00262.

Subsystem: Chlorocyclohexane and chlorobenzene degradation